AGORA2 Lactobacillus jensenii SJ 7A US: Vitamin B12 metabolism
Organism: Lactobacillus jensenii SJ 7A US
11 reactions and 2 genes.
Reactions are grouped by the subsystem they have in other AGORA2 strains.

reaction | equation | compartment | EC | gene rule | PMID
ADCYRS: adenosylcobyric acid synthase (glutamine-hydrolysing) | Adenosyl cobyrinate diamide + 4 ATP + 4 L-glutamine + 4 H2O => adenosyl-cobyric acid + 4 ADP + 4 L-glutamate + 4 H+ + 4 phosphate | cytoplasm | 6.3.5.10 | 575607.3.1351.peg | -
ADCOBASr: adenosylcobinamide amidohydrolase | adenosyl-cobyric acid + 1-Aminopropan-2-ol <=> Adenosyl cobinamide + H2O | cytoplasm | 3.5.1.90 | BUE77_RS01070 [WP_006585334.1] | -
ADOCBIK: Adenosyl cobinamide kinase | Adenosyl cobinamide + ATP => Adenosyl cobinamide phosphate + ADP + H+ | cytoplasm | 2.7.1.156 | - | -
ACBIPGT: Adenosyl cobinamide phosphate guanyltransferase | Adenosyl cobinamide phosphate + GTP + H+ => Adenosine-GDP-cobinamide + Diphosphate | cytoplasm | 2.7.1.156 | - | -
ADOCBLS: Adenosylcobalamin 5-phosphate synthase | Adenosine-GDP-cobinamide + N1-(alpha-D-ribosyl)-5,6-dimethylbenzimidazole => Adenosylcobalamin + GMP + H+ | cytoplasm | 3.1.3.73 | - | -
CBIAT: Cobinamide adenyltransferase | ATP + Cobinamide + H+ <=> Adenosyl cobinamide + triphosphate(5-) | cytoplasm | 2.5.1.17 | - | -
CPPPGO2: Oxygen Independent coproporphyrinogen-III oxidase | 2 S-Adenosyl-L-methionine + Coproporphyrinogen III => 2 CO2 + 2 5-Deoxyadenosine + 2 L-methionine + Protoporphyrinogen IX | cytoplasm | 1.3.99.22 | - | -
RZ5PP: alpha-ribazole 5-phosphate phosphatase | N1-(5-Phospho-alpha-D-ribosyl)-5,6-dimethylbenzimidazole + H2O => phosphate + N1-(alpha-D-ribosyl)-5,6-dimethylbenzimidazole | cytoplasm | 3.1.3.- | - | -
UPP3MT: uroporphyrinogen methyltransferase | 2 S-Adenosyl-L-methionine + Uroporphyrinogen III => 2 S-Adenosyl-L-homocysteine + dihydrosirohydrochlorin + H+ | cytoplasm | 2.1.1.107 | - | -
SHCHD2: sirohydrochlorin dehydrogenase (NAD) | dihydrosirohydrochlorin + NAD+ => H+ + NADH + sirohydrochlorin | cytoplasm | 1.3.1.76, 2.1.1.107 | - | -
SHCHF: sirohydrochlorin ferrochelatase | Fe2+ + sirohydrochlorin => 3 H+ + Siroheme | cytoplasm | 2.1.1.107, 1.3.1.76, 4.99.1.4 | - | -

Genes: BUE77_RS01070, 575607.3.1351.peg